GCA_900475675.1 (dienerlab/2026_strain_course): long-chain fatty acid activation
Organism: an organism or community that the file does not name
33 reactions.

reaction | equation | compartment | EC | gene rule | PMID
Butanoate:CoA ligase (AMP-forming) | ATP + CoA + Butyrate -> PPi + H+ + AMP + Butyryl-CoA | cytosol | 6.2.1.2, 6.2.1.3 | - | -
Palmitate:CoA ligase (AMP-forming) | ATP + CoA + Palmitate -> PPi + H+ + AMP + Palmitoyl-CoA | cytosol | 6.2.1.2, 6.2.1.3 | - | -
FACOAL140(ISO) | ATP + CoA + fa1 -> PPi + AMP + fa1coa | cytosol | 6.2.1.2, 6.2.1.3 | - | -
FACOAL150(anteiso) | ATP + CoA + fa4 -> PPi + AMP + fa4coa | cytosol | 6.2.1.2, 6.2.1.3 | - | -
FACOAL150(ISO) | ATP + CoA + fa3 -> PPi + AMP + fa3coa | cytosol | 6.2.1.2, 6.2.1.3 | - | -
FACOAL160(ISO) | ATP + CoA + fa6 -> PPi + AMP + fa6coa | cytosol | 6.2.1.2, 6.2.1.3 | - | -
FACOAL170(anteiso) | ATP + CoA + fa12 -> PPi + AMP + fa12coa | cytosol | 6.2.1.2, 6.2.1.3 | - | -
FACOAL170(ISO) | ATP + CoA + fa11 -> PPi + AMP + fa11coa | cytosol | 6.2.1.2, 6.2.1.3 | - | -
acyl-coenzyme A ligase | ATP + CoA + Myristic acid -> PPi + H+ + AMP + Myristoyl-CoA | cytosol | 6.2.1.2, 6.2.1.3 | - | -
fatty-acid-CoA ligase (decanoate transport via vectoral Co-A coupling) | ATP [cytosol] + CoA [cytosol] + H+ [extracellular space] + Decanoate [extracellular space] -> PPi [cytosol] + 2 H+ [cytosol] + AMP [cytosol] + Decanoyl-CoA [cytosol] | several | 6.2.1.2, 6.2.1.3 | - | -
fatty-acid-CoA ligase (dodecanoate transport via vectoral Co-A coupling) | ATP [cytosol] + CoA [cytosol] + H+ [extracellular space] + ddca [extracellular space] -> PPi [cytosol] + 2 H+ [cytosol] + AMP [cytosol] + Lauroyl-CoA [cytosol] | several | 6.2.1.2, 6.2.1.3 | - | -
fatty-acid-CoA ligase (tetradecanoate transport via vectoral Co-A coupling) | ATP [cytosol] + CoA [cytosol] + H+ [extracellular space] + Myristic acid [extracellular space] -> PPi [cytosol] + 2 H+ [cytosol] + AMP [cytosol] + Myristoyl-CoA [cytosol] | several | 6.2.1.2, 6.2.1.3 | - | -
fatty-acid-CoA ligase (tetradecenoate transport via vectoral Co-A coupling) | ATP [cytosol] + CoA [cytosol] + H+ [extracellular space] + tetradecenoate [extracellular space] -> PPi [cytosol] + H+ [cytosol] + AMP [cytosol] + Tetradecenoyl-CoA [cytosol] | several | 6.2.1.2, 6.2.1.3 | - | -
fatty-acid-CoA ligase (hexadecanoate transport via vectoral Co-A coupling) | ATP [cytosol] + CoA [cytosol] + H+ [extracellular space] + Palmitate [extracellular space] -> PPi [cytosol] + 2 H+ [cytosol] + AMP [cytosol] + Palmitoyl-CoA [cytosol] | several | 6.2.1.2, 6.2.1.3 | - | -
fatty-acid-CoA ligase (hexadecenoate transport via vectoral Co-A coupling) | ATP [cytosol] + CoA [cytosol] + H+ [extracellular space] + hexadecenoate [extracellular space] -> PPi [cytosol] + H+ [cytosol] + AMP [cytosol] + Hexadecenoyl-CoA [cytosol] | several | 6.2.1.2, 6.2.1.3 | - | -
fatty-acid-CoA ligase (octadecanoate transport via vectoral Co-A coupling) | ATP [cytosol] + CoA [cytosol] + H+ [extracellular space] + ocdca [extracellular space] -> PPi [cytosol] + 2 H+ [cytosol] + AMP [cytosol] + strcoa [cytosol] | several | 6.2.1.2, 6.2.1.3 | - | -
fatty-acid-CoA ligase (octadecenoate transport via vectoral Co-A coupling) | ATP [cytosol] + CoA [cytosol] + H+ [extracellular space] + octadecenoate [extracellular space] -> PPi [cytosol] + H+ [cytosol] + AMP [cytosol] + Octadecenoyl-CoA [cytosol] | several | 6.2.1.2, 6.2.1.3 | - | -
fatty-acid-CoA ligase (hexanoate transport via vectoral Co-A coupling) | ATP [cytosol] + CoA [cytosol] + H+ [extracellular space] + Hexanoate [extracellular space] -> PPi [cytosol] + 2 H+ [cytosol] + AMP [cytosol] + Hexanoyl-CoA [cytosol] | several | 6.2.1.2, 6.2.1.3 | - | -
fatty-acid-CoA ligase (octanoate transport via vectoral Co-A coupling) | ATP [cytosol] + CoA [cytosol] + H+ [extracellular space] + octanoate [extracellular space] -> PPi [cytosol] + 2 H+ [cytosol] + AMP [cytosol] + Octanoyl-CoA [cytosol] | several | 6.2.1.2, 6.2.1.3 | - | -
octanoyl-CoA ligase | ATP + CoA + octanoate -> PPi + H+ + AMP + Octanoyl-CoA | cytosol | 6.2.1.2, 6.2.1.3 | - | -
fatty-acid--CoA ligase (octadecynoate) | ATP + CoA + octadecynoate -> PPi + AMP + Octadecynoyl-CoA | cytosol | 6.2.1.2, 6.2.1.3 | - | -
acyl-coenzyme A ligase | ATP + CoA + ocdca -> PPi + H+ + AMP + strcoa | cytosol | 6.2.1.2, 6.2.1.3 | - | -
acyl-coenzyme A ligase | ATP + CoA + ddca -> PPi + H+ + AMP + Lauroyl-CoA | cytosol | 6.2.1.2, 6.2.1.3 | - | -
fatty-acid--CoA ligase (decanoate), peroxisomal | ATP + CoA + Decanoate -> PPi + H+ + AMP + Decanoyl-CoA | cytosol | 6.2.1.2, 6.2.1.3 | - | -
fatty-acid--CoA ligase (Iso-C16:1) | ATP + CoA + Fatty acid (Iso-C16:1) <-> PPi + H+ + AMP + Iso-C16:1 CoA | cytosol | 6.2.1.2, 6.2.1.3 | - | -
fatty-acid--CoA ligase (anteiso-C17:1) | ATP + CoA + Fatty acid (Anteiso-C17:1) <-> PPi + H+ + AMP + Anteiso-C17:1 CoA | cytosol | 6.2.1.2, 6.2.1.3 | - | -
fatty-acid--CoA ligase (Iso-C17:1) | ATP + CoA + Fatty acid (Iso-C17:1) <-> PPi + H+ + AMP + Iso-C17:1 CoA | cytosol | 6.2.1.2, 6.2.1.3 | - | -
fatty-acid--CoA ligase (Iso-C14:0) | ATP + CoA + fa1 -> PPi + AMP + Iso-C14:0 CoA | cytosol | 6.2.1.2, 6.2.1.3 | - | -
fatty-acid--CoA ligase (anteiso-C15:0) | ATP + CoA + fa4 -> PPi + AMP + Anteiso-C15:0 CoA | cytosol | 6.2.1.2, 6.2.1.3 | - | -
fatty-acid--CoA ligase (Iso-C15:0) | ATP + CoA + fa3 -> PPi + AMP + Iso-C15:0 CoA | cytosol | 6.2.1.2, 6.2.1.3 | - | -
fatty-acid--CoA ligase (Iso-C16:0) | ATP + CoA + fa6 -> PPi + AMP + Iso-C16:0 CoA | cytosol | 6.2.1.2, 6.2.1.3 | - | -
fatty-acid--CoA ligase (Iso-C17:0) | ATP + CoA + fa11 -> PPi + AMP + Iso-C17:0 CoA | cytosol | 6.2.1.2, 6.2.1.3 | - | -
acyl coa transferase (c18:1(c9)) | ATP + CoA + Oleate -> PPi + H+ + AMP + cis-octadec-9-enoyl-coa | cytosol | 6.2.1.2, 6.2.1.3 | - | -